AGORA2 Staphylococcus aureus subsp aureus CIG1267: Lysine metabolism
Organism: Staphylococcus aureus subsp aureus CIG1267
7 reactions and 8 genes.

1. 4-hydroxy-tetrahydrodipicolinate synthase
   L-Aspartate 4-semialdehyde + Pyruvate <-> 4-hydroxy-tetrahydrodipicolinate + H2O + H+  (cytosol)
   Genes: 931452.3.1912.peg

2. 4-hydroxy-tetrahydrodipicolinate reductase
   4-hydroxy-tetrahydrodipicolinate + H+ + NADH <-> H2O + NAD+ + 2,3,4,5-Tetrahydrodipicolinate  (cytosol)
   Genes: 931452.3.1913.peg

3. L,L-diaminopimelate aminotransferase (irreversible)
   L-glutamate + H2O + H+ + 2,3,4,5-Tetrahydrodipicolinate -> LL-2,6-Diaminoheptanedioate + 2-Oxoglutarate  (cytosol)
   Genes: 931452.3.1914.peg

4. diaminopimelate epimerase, EC 5.1.1.7
   LL-2,6-Diaminoheptanedioate <-> meso-2,6-Diaminoheptanedioate  (cytosol)
   Genes: DH62_RS13730

5. diaminopimelate decarboxylase, EC 4.1.1.20
   meso-2,6-Diaminoheptanedioate + H+ -> CO2 + L-lysine  (cytosol)
   Genes: 931452.3.2268_21.peg

6. Acetyl-L,L-diaminopimelate aminotransferase, EC 2.6.1.-
   2-Oxoglutarate + N6-Acetyl-LL-2,6-diaminoheptanedioate <-> N Acetyl L 2 amino 6 oxopimelate + L-glutamate  (cytosol)
   Genes: 931452.3.162.peg or 931452.3.1915.peg

7. N-acetyl-L,L-diaminopimelate deacetylase irreversible
   H2O + N6-Acetyl-LL-2,6-diaminoheptanedioate -> LL-2,6-Diaminoheptanedioate + Acetate  (cytosol)
   Genes: 931452.3.1916_18.peg

Genes: 931452.3.1914.peg, 931452.3.1913.peg, 931452.3.1912.peg, 931452.3.162.peg, 931452.3.1915.peg, 931452.3.1916_18.peg, 931452.3.2268_21.peg, DH62_RS13730